B_producta (DriesClose/Validation-PaRMMoSaHN): Reactions with no subsystem (part 1 of 2)
Organism: an organism or community that the file does not name
326 reactions and 115 genes.

- H2O [cytosol] + ATP [cytosol] + L-Glutamate [extracellular space] → Phosphate [cytosol] + H+ [cytosol] + ADP [cytosol] + L-Glutamate [cytosol]. ATP phosphohydrolase (polar-amino-acid-importing) (EC 3.6.3.21), encoded by OCPOBL_03790.
- L-Glutamate [extracellular space] + H+ [extracellular space] ⇌ H+ [cytosol] + L-Glutamate [cytosol]. GLUt2, encoded by OCPOBL_21555 or OCPOBL_26925.
- L-Glutamate [extracellular space] + Na+ [extracellular space] ⇌ L-Glutamate [cytosol] + Na+ [cytosol]. Na+/glutamate symport, encoded by OCPOBL_21555 or OCPOBL_26925.
- 36.5027 H2O + 0.0051655 TPP + 41.3099 ATP + 0.0051655 NAD + 0.302882 L-Glutamate + 0.302882 L-Glutamine + 0.0051655 GSH + 0.0051655 NADP + 0.0434227 UTP + 0.0051655 FAD + 0.0051655 Pyridoxal phosphate + 0.131708 L-Methionine + 0.0051655 S-Adenosyl-L-methionine + 0.0051655 CoA + 0.25153 L-Serine + 0.310489 L-Alanine + 0.065235 GTP + 0.172124 L-Aspartate + 0.475006 Glycine + 0.37563 L-Lysine + 0.172124 L-Asparagine + 0.00729445 Sulfate + 0.0051655 Riboflavin + 0.224427 L-Arginine + 0.0401912 CTP + 0.063239 L-Tryptophan + 0.204457 L-Phenylalanine + 0.128855 L-Tyrosine + 0.216819 L-Threonine + 0.0660919 L-Cysteine + 0.0051655 Tetrahydrofolate + 0.0051655 10-Formyltetrahydrofolate + 0.0051655 5-Methyltetrahydrofolate + 0.403208 L-Leucine + 0.0142772 dATP + 0.0051655 Putrescine + 0.0950963 L-Histidine + 0.357086 L-Valine + 0.186864 L-Proline + 0.0277901 dGTP + 0.0051655 Spermidine + 0.0142772 TTP + 0.313818 L-Isoleucine + 0.0277901 dCTP + 0.0051655 Siroheme + 0.00729445 Fe2+ + 0.0051655 Calomide + 0.00189232 Bactoprenyl diphosphate + 0.00729445 Co2+ + 0.0051655 Heme + 0.00729445 Mn2+ + 0.00729445 Zn2+ + 0.00729445 fe3 + 0.0051655 ACP + 0.00729445 Ca2+ + 0.00729445 Cu2+ + 0.00729445 K+ + 0.00729445 Cl- + 0.00729445 Mg + 0.00868943 phosphatidylethanolamine dioctadecanoyl + 0.00189232 glycerol teichoic acid (n=45), linked, unsubstituted + 0.00189232 glycerol teichoic acid (n=45), linked, glucose substituted + 0.00189232 glycerol teichoic acid (n=45), linked, D-ala substituted + 0.00868943 Diisoheptadecanoylphosphatidylethanolamine + 0.00868943 Dianteisoheptadecanoylphosphatidylethanolamine + 0.00868943 Phosphatidylglycerol dioctadecanoyl + 0.00868943 Stearoylcardiolipin (B. subtilis) + 0.00868943 Diisoheptadecanoylphosphatidylglycerol + 0.00868943 Isoheptadecanoylcardiolipin (B. subtilis) + 0.00868943 Dianteisoheptadecanoylphosphatidylglycerol + 0.00868943 Anteisoheptadecanoylcardiolipin (B. subtilis) + 0.00189232 tcam + 0.00189232 Peptidoglycan polymer (n subunits) + 0.00189232 Stearoyllipoteichoic acid (n=24), linked, unsubstituted + 0.00189232 Isoheptadecanoyllipoteichoic acid (n=24), linked, unsubstituted + 0.00189232 Anteisoheptadecanoyllipoteichoic acid (n=24), linked, unsubstituted + 0.00189232 Stearoyllipoteichoic acid (n=24), linked, glucose substituted + 0.00189232 Isoheptadecanoyllipoteichoic acid (n=24), linked, glucose substituted + 0.00189232 Anteisoheptadecanoyllipoteichoic acid (n=24), linked, glucose substituted + 0.00189232 Stearoyllipoteichoic acid (n=24), linked, N-acetyl-D-glucosamine + 0.00189232 Isoheptadecanoyllipoteichoic acid (n=24), linked, N-acetyl-D-glucosamine + 0.00189232 Anteisoheptadecanoyllipoteichoic acid (n=24), linked, N-acetyl-D-glucosamine + 0.00189232 Stearoyllipoteichoic acid (n=24), linked, D-alanine substituted + 0.00189232 Isoheptadecanoyllipoteichoic acid (n=24), linked, D-alanine substituted + 0.00189232 Anteisoheptadecanoyllipoteichoic acid (n=24), linked, D-alanine substituted → 0.285899 PPi + 41.2497 Phosphate + 41.257 H+ + 41.257 ADP + 0.0051655 Dimethylbenzimidazole + 0.00756929 Peptidoglycan polymer (n-1 subunits) + 0.0051655 apo-ACP + 0.0051655 Cobinamide + Biomass in the cytosol. Bacterial Gram-positive biomass reaction, no gene assigned.
- ATP + Cobinamide ⇌ Triphosphate + Adenosyl cobinamide in the cytosol. ATP:cobinamide Cobeta-adenosyltransferase (EC 2.5.1.17), no gene assigned.
- ATP + Adenosyl cobinamide → H+ + ADP + Adenosyl cobinamide phosphate in the cytosol. Adenosyl cobinamide kinase (EC 2.7.1.156), no gene assigned.
- GTP + Adenosyl cobinamide phosphate ⇌ PPi + Adenosylcobinamide-GDP in the cytosol. Adenosyl cobinamide phosphate guanyltransferase (EC 2.7.7.62), no gene assigned.
- CoA + apo-ACP ⇌ H+ + Adenosine 3-5-bisphosphate + ACP in the cytosol. CoA:apo-[acyl-carrier-protein] pantetheinephosphotransferase (EC 2.7.8.7), no gene assigned.
- H2O + Adenosine 3-5-bisphosphate → Phosphate + AMP in the cytosol. Adenosine 3',5'-bisphosphate 3'-phosphohydrolase (EC 3.1.3.7), no gene assigned.
- Undecaprenyl-diphospho-N-acetylmuramoyl--N-acetylglucosamine-L-ala-D-glu-meso-2-6-diaminopimeloyl-D-ala-D-ala + Peptidoglycan polymer (n-1 subunits) ⇌ Bactoprenyl diphosphate + Peptidoglycan polymer (n subunits) in the cytosol. Peptidoglycan subunit synthesis, no gene assigned.
- 2-Oxoglutarate + beta-Alanine ⇌ L-Glutamate + 3-Oxopropanoate in the cytosol. beta-alanine:2-oxoglutarate aminotransferase (EC 2.6.1.120), no gene assigned.
- H2O [cytosol] + ATP [cytosol] + D-Glucose [extracellular space] → Phosphate [cytosol] + H+ [cytosol] + D-Glucose [cytosol] + ADP [cytosol]. D-Glucose-ABC transport (EC 7.5.2.-), encoded by OCPOBL_00525 or OCPOBL_10250 or OCPOBL_16585 or OCPOBL_25915.
- H2O [cytosol] + ATP [cytosol] + L-Aspartate [extracellular space] → Phosphate [cytosol] + H+ [cytosol] + ADP [cytosol] + L-Aspartate [cytosol]. ATP phosphohydrolase (polar-amino-acid-importing) (EC 3.6.3.21), encoded by OCPOBL_03790.
- L-Aspartate [extracellular space] + H+ [extracellular space] ⇌ H+ [cytosol] + L-Aspartate [cytosol]. Aspartate-H+ symport, encoded by OCPOBL_23975 or OCPOBL_26925.
- H2O [cytosol] + ATP [cytosol] + Sulfate [extracellular space] → Phosphate [cytosol] + H+ [cytosol] + ADP [cytosol] + Sulfate [cytosol]. sulfate-transporting ATPase (EC 3.6.3.25), encoded by OCPOBL_04110 or OCPOBL_07145 or OCPOBL_28795.
- Sulfate [extracellular space] + 2 H+ [extracellular space] ⇌ 2 H+ [cytosol] + Sulfate [cytosol]. sulfate transport in via proton symport (EC 2.A.53.-.-), encoded by OCPOBL_06465 or OCPOBL_11165.
- Sulfate [extracellular space] + 2 Na+ [extracellular space] ⇌ Sulfate [cytosol] + 2 Na+ [cytosol]. sulfate transport via sodium symport, encoded by OCPOBL_06465 or OCPOBL_11165.
- H2O [cytosol] + ATP [cytosol] + Urea [extracellular space] → Phosphate [cytosol] + H+ [cytosol] + ADP [cytosol] + Urea [cytosol]. Urea-ABC transport, encoded by OCPOBL_16840.
- Urea [extracellular space] ⇌ Urea [cytosol]. Urea transport via facilitate diffusion, no gene assigned.
- H2O [cytosol] + ATP [cytosol] + Choline [extracellular space] → Phosphate [cytosol] + H+ [cytosol] + ADP [cytosol] + Choline [cytosol]. choline transport via ABC system, encoded by OCPOBL_03435 or OCPOBL_04725 or OCPOBL_16585 or OCPOBL_28795.
- Choline [extracellular space] + H+ [extracellular space] ⇌ H+ [cytosol] + Choline [cytosol]. choline transport via proton symport (periplasm), encoded by OCPOBL_28285.
- H+ [extracellular space] + Choline [periplasm] ⇌ H+ [cytosol] + Choline [cytosol]. transport of choline [extraorganism-cytosol](secondary symport), encoded by OCPOBL_28285.
- H2O [cytosol] + ATP [cytosol] + L-Leucine [extracellular space] → Phosphate [cytosol] + H+ [cytosol] + ADP [cytosol] + L-Leucine [cytosol]. nonpolar-amino-acid-transporting ATPase (EC 3.6.3.22), encoded by OCPOBL_16820.
- H2O [cytosol] + ATP [cytosol] + Galactose [extracellular space] → Phosphate [cytosol] + H+ [cytosol] + ADP [cytosol] + Galactose [cytosol]. D-galactose transport via ABC system, encoded by OCPOBL_00525 or OCPOBL_10250 or OCPOBL_16585.
- Galactose [extracellular space] + H+ [extracellular space] ⇌ H+ [cytosol] + Galactose [cytosol]. D-galactose transport in via proton symport, encoded by OCPOBL_19810.
- H2O [cytosol] + ATP [cytosol] + Putrescine [extracellular space] → Phosphate [cytosol] + H+ [cytosol] + ADP [cytosol] + Putrescine [cytosol]. putrescine transport via ABC system (EC 3.6.3.31), encoded by OCPOBL_04110 or OCPOBL_28795.
- H+ + NADPH + Putrescine + L-Aspartate4-semialdehyde ⇌ H2O + NADP + (2S)-2-amino-5-[(3-aminopropyl)amino]pentanoate in the cytosol. carboxyspermidine:NADP+ oxidoreductase (EC 1.5.1.-, 1.5.1.43), no gene assigned.
- H+ + (2S)-2-amino-5-[(3-aminopropyl)amino]pentanoate → CO2 + Spermidine in the cytosol. carboxyspermidine carboxy-lyase (spermidine-forming) (EC 4.1.1.-, 4.1.1.96), no gene assigned.
- H2O [cytosol] + ATP [cytosol] + L-Proline [extracellular space] → Phosphate [cytosol] + H+ [cytosol] + ADP [cytosol] + L-Proline [cytosol]. nonpolar-amino-acid-transporting ATPase (EC 3.6.3.22), encoded by OCPOBL_03790 or OCPOBL_04110 or OCPOBL_04725 or OCPOBL_28195 or OCPOBL_28795.
- L-Proline [extracellular space] + Na+ [extracellular space] ⇌ L-Proline [cytosol] + Na+ [cytosol]. Na+/Proline-L symporter, encoded by OCPOBL_23720 or OCPOBL_28285.
- L-Proline [extracellular space] + H+ [extracellular space] ⇌ H+ [cytosol] + L-Proline [cytosol]. L-proline transport in via proton symport, encoded by OCPOBL_23720 or OCPOBL_28285.
- H+ [extracellular space] + L-Proline [periplasm] ⇌ H+ [cytosol] + L-Proline [cytosol]. transport of l-proline [extraorganism-cytosol](secondary symport), encoded by OCPOBL_23720 or OCPOBL_28285.
- H2O [cytosol] + ATP [cytosol] + Xylose [extracellular space] → Phosphate [cytosol] + H+ [cytosol] + ADP [cytosol] + Xylose [cytosol]. D-xylose transport via ABC system, encoded by OCPOBL_00525 or OCPOBL_01095 or OCPOBL_16585 or OCPOBL_25915.
- Xylose [extracellular space] + H+ [extracellular space] ⇌ H+ [cytosol] + Xylose [cytosol]. D-xylose transport in via proton symport, encoded by OCPOBL_27175.
- H2O [cytosol] + ATP [cytosol] + L-Valine [extracellular space] → Phosphate [cytosol] + H+ [cytosol] + ADP [cytosol] + L-Valine [cytosol]. nonpolar-amino-acid-transporting ATPase (EC 3.6.3.22), encoded by OCPOBL_03790 or OCPOBL_16820.
- H2O [cytosol] + ATP [cytosol] + L-Threonine [extracellular space] → Phosphate [cytosol] + H+ [cytosol] + ADP [cytosol] + L-Threonine [cytosol]. ATP phosphohydrolase (polar-amino-acid-importing) (EC 3.6.3.21), encoded by OCPOBL_03790 or OCPOBL_16820.
- L-Threonine [extracellular space] + H+ [extracellular space] ⇌ H+ [cytosol] + L-Threonine [cytosol]. THRt2, no gene assigned.
- H2O [cytosol] + ATP [cytosol] + Taurine [extracellular space] → Phosphate [cytosol] + H+ [cytosol] + ADP [cytosol] + Taurine [cytosol]. ATP phosphohydrolase (taurine-importing) (EC 3.6.3.36, 3.A.1.17.-), encoded by OCPOBL_06980 or OCPOBL_11000.
- Taurine [extracellular space] + H+ [extracellular space] ⇌ H+ [cytosol] + Taurine [cytosol]. Taurine transport via proton symport, encoded by OCPOBL_06660 or OCPOBL_26925.
- H2O [cytosol] + ATP [cytosol] + Spermidine [extracellular space] → Phosphate [cytosol] + H+ [cytosol] + ADP [cytosol] + Spermidine [cytosol]. spermidine transport via ABC system (EC 3.6.3.31), encoded by OCPOBL_04110 or OCPOBL_28795.
- H2O [cytosol] + ATP [cytosol] + H2S2O3 [extracellular space] → Phosphate [cytosol] + H+ [cytosol] + ADP [cytosol] + H2S2O3 [cytosol]. thiosulfate transport via ABC system (EC 3.6.3.25, 7.3.2.d), encoded by OCPOBL_28795.
- H2O [cytosol] + ATP [cytosol] + Thiamin [extracellular space] → Phosphate [cytosol] + H+ [cytosol] + ADP [cytosol] + Thiamin [cytosol]. thiamine transport via ABC system (EC 7.6.2.p), encoded by OCPOBL_04110 or OCPOBL_11000 or OCPOBL_19875.
- Thiamin [extracellular space] + H+ [extracellular space] ⇌ H+ [cytosol] + Thiamin [cytosol]. Thiamine transporter, encoded by OCPOBL_03220 or OCPOBL_11165.
- ATP + Thiamin → H+ + TPP + AMP in the cytosol. ATP:thiamine diphosphotransferase (EC 2.7.6.2), no gene assigned.
- H2O [cytosol] + ATP [cytosol] + L-Isoleucine [extracellular space] → Phosphate [cytosol] + H+ [cytosol] + ADP [cytosol] + L-Isoleucine [cytosol]. nonpolar-amino-acid-transporting ATPase (EC 3.6.3.22), encoded by OCPOBL_16820.
- H2O [cytosol] + ATP [cytosol] + BET [extracellular space] → Phosphate [cytosol] + H+ [cytosol] + ADP [cytosol] + BET [cytosol]. Glycine betaine transport via ABC system (EC 3.A.1.12.-), encoded by OCPOBL_04110 or OCPOBL_04725 or OCPOBL_28195 or OCPOBL_28795.
- BET [extracellular space] + H+ [extracellular space] ⇌ H+ [cytosol] + BET [cytosol]. Glycine betaine transport via proton symport, reversible (EC 2.A.1.6.-), encoded by OCPOBL_26070 or OCPOBL_28285.
- H+ [extracellular space] + BET [periplasm] ⇌ H+ [cytosol] + BET [cytosol]. transport of betaine [extraorganism-cytosol](secondary symport), encoded by OCPOBL_26070 or OCPOBL_28285.
- H+ [extracellular space] + Uracil [extracellular space] ⇌ H+ [cytosol] + Uracil [cytosol]. Uracil permease (EC 2.A.40.-.-), encoded by OCPOBL_12735.
- H+ [extracellular space] + Uracil [periplasm] ⇌ H+ [cytosol] + Uracil [cytosol]. transport of uracil [extraorganism-cytosol](secondary symport), encoded by OCPOBL_12735.
- H+ [extracellular space] + Cytidine [extracellular space] ⇌ H+ [cytosol] + Cytidine [cytosol]. Transport of cytidine, extracellular, encoded by OCPOBL_01095.
- Cytidine [extracellular space] + Na+ [extracellular space] ⇌ Cytidine [cytosol] + Na+ [cytosol]. cytidine transport in via sodium symport, encoded by OCPOBL_01095.
- H+ [extracellular space] + XAN [extracellular space] ⇌ H+ [cytosol] + XAN [cytosol]. Xanthine ion-coupled transport (EC 2.A.40.-.-), encoded by OCPOBL_14285 or OCPOBL_18705.
- H+ [extracellular space] + XAN [periplasm] ⇌ H+ [cytosol] + XAN [cytosol]. transport of xanthine [extraorganism-cytosol](secondary symport), encoded by OCPOBL_14285 or OCPOBL_18705.
- H+ [extracellular space] + Guanosine [extracellular space] ⇌ H+ [cytosol] + Guanosine [cytosol]. Guanosine ion-coupled transport, encoded by OCPOBL_20405.
- H+ [extracellular space] + Guanosine [periplasm] ⇌ H+ [cytosol] + Guanosine [cytosol]. transport of guanosine [extraorganism-cytosol](secondary symport), encoded by OCPOBL_20405.
- L-Malate [extracellular space] + 2 Na+ [extracellular space] ⇌ L-Malate [cytosol] + 2 Na+ [cytosol]. Na+/malate symporter, encoded by OCPOBL_03245 or OCPOBL_26890 or OCPOBL_26925.
- 2 H+ [extracellular space] + L-Malate [extracellular space] ⇌ 2 H+ [cytosol] + L-Malate [cytosol]. Maltose permease MAL31 (EC 2.A.56.-.-), encoded by OCPOBL_03245 or OCPOBL_26890 or OCPOBL_26925.
- H+ [extracellular space] + L-Malate [periplasm] ⇌ H+ [cytosol] + L-Malate [cytosol]. transport of malate [extraorganism-cytosol](secondary symport) TDT family, encoded by OCPOBL_03245 or OCPOBL_26890 or OCPOBL_26925.
- Phosphate [extracellular space] + 2 Na+ [extracellular space] ⇌ Phosphate [cytosol] + 2 Na+ [cytosol]. phosphate Na+ symporter, no gene assigned.
- 3 H+ [extracellular space] + Citrate [extracellular space] ⇌ 3 H+ [cytosol] + Citrate [cytosol]. Transport of citrate, extracellular (EC 2.A.1.6.-), encoded by OCPOBL_04400 or OCPOBL_10885.
- H+ [extracellular space] + Citrate [periplasm] ⇌ H+ [cytosol] + Citrate [cytosol]. transport of citrate [extraorganism-cytosol](secondary symport), encoded by OCPOBL_04400 or OCPOBL_10885.
- Na+ [extracellular space] + L-Alanine [extracellular space] ⇌ L-Alanine [cytosol] + Na+ [cytosol]. Alanine-Sodium symporter, encoded by OCPOBL_01045 or OCPOBL_06085 or OCPOBL_15090 or OCPOBL_24315.
- H+ [extracellular space] + L-Alanine [extracellular space] ⇌ H+ [cytosol] + L-Alanine [cytosol]. L-alanine transport in via proton symport, encoded by OCPOBL_01045 or OCPOBL_06085 or OCPOBL_15090 or OCPOBL_24315.
- H2O [cytosol] + ATP [cytosol] + BIOT [extracellular space] → Phosphate [cytosol] + H+ [cytosol] + ADP [cytosol] + BIOT [cytosol]. Biotin ABC transporter, encoded by OCPOBL_12170.
- Phosphate [extracellular space] + 2 H+ [extracellular space] ⇌ Phosphate [cytosol] + 2 H+ [cytosol]. Inorganic phosphate transporter (EC 2.A.20.-.-), no gene assigned.
- H+ [extracellular space] + Inosine [extracellular space] ⇌ H+ [cytosol] + Inosine [cytosol]. INSt2r, encoded by OCPOBL_01095.
- H+ [extracellular space] + Inosine [periplasm] ⇌ H+ [cytosol] + Inosine [cytosol]. transport of inosine [extraorganism-cytosol](secondary symport), encoded by OCPOBL_01095.
- H+ [extracellular space] + Adenosine [extracellular space] ⇌ H+ [cytosol] + Adenosine [cytosol]. ADNt2r, encoded by OCPOBL_01095.
- H+ [extracellular space] + Adenosine [periplasm] ⇌ H+ [cytosol] + Adenosine [cytosol]. transport of adenosine [extraorganism-cytosol](secondary symport), encoded by OCPOBL_01095.
- NH3 [extracellular space] ⇌ NH3 [cytosol]. Ammonia transport via diffusion, encoded by OCPOBL_18955.
- H+ [extracellular space] + Pyruvate [extracellular space] ⇌ H+ [cytosol] + Pyruvate [cytosol]. pyruvate reversible transport via proton symport, encoded by OCPOBL_21555 or OCPOBL_21640.
- H+ [extracellular space] + Neu5Ac [extracellular space] ⇌ H+ [cytosol] + Neu5Ac [cytosol]. N-acetylneuraminate proton symport, encoded by OCPOBL_19810.
- H+ [extracellular space] + Acetate [extracellular space] ⇌ H+ [cytosol] + Acetate [cytosol]. acetate reversible transport via proton symport (EC 2.A.1.13.-), encoded by OCPOBL_26925.
- Na+ [extracellular space] + Acetate [extracellular space] ⇌ Acetate [cytosol] + Na+ [cytosol]. Na+/Acetate symport (periplasm), encoded by OCPOBL_26925.
- Phosphoenolpyruvate [cytosol] + CELB [extracellular space] → Pyruvate [cytosol] + cellobiose 6-phoshate [cytosol]. cellobiose transport via PEP:Pyr PTS, encoded by OCPOBL_11040.
- Phosphoenolpyruvate [cytosol] + D-Fructose [extracellular space] → Pyruvate [cytosol] + D-fructose-1-phosphate [cytosol]. D-fructose transport via PEP:Pyr PTS, encoded by OCPOBL_17670 or OCPOBL_17680.
- H+ [extracellular space] + GABA [extracellular space] ⇌ H+ [cytosol] + GABA [cytosol]. Proline-specific permease, encoded by OCPOBL_25650 or OCPOBL_26070.
- H+ [extracellular space] + GABA [periplasm] ⇌ H+ [cytosol] + GABA [cytosol]. transport of 4-aminobutyrate [extraorganism-cytosol](secondary symport), encoded by OCPOBL_25650 or OCPOBL_26070.
- Phosphoenolpyruvate [cytosol] + GLUM [extracellular space] → Pyruvate [cytosol] + D-Glucosamine phosphate [cytosol]. D-glucosamine transport via PEP:Pyr PTS, encoded by OCPOBL_11040.
- H2O [cytosol] + ATP [cytosol] + gamma-butyrobetaine [extracellular space] → Phosphate [cytosol] + H+ [cytosol] + ADP [cytosol] + gamma-butyrobetaine [cytosol]. gamma-butyrobetaine transport in via ABC system, encoded by OCPOBL_28285.
- H+ [extracellular space] + GLCN [extracellular space] ⇌ H+ [cytosol] + GLCN [cytosol]. D-gluconate transport via proton symport, reversible, encoded by OCPOBL_03245 or OCPOBL_18325.
- D-Glucose [extracellular space] + H+ [extracellular space] → H+ [cytosol] + D-Glucose [cytosol]. D-glucose transport in via proton symport, encoded by OCPOBL_19810.
- Glycine [extracellular space] + H+ [extracellular space] ⇌ H+ [cytosol] + Glycine [cytosol]. glycine transport in/out via proton symport (EC 2.A.3.1.-), encoded by OCPOBL_01045 or OCPOBL_06085 or OCPOBL_26070 or OCPOBL_28285.
- Glycine [extracellular space] + Na+ [extracellular space] ⇌ Glycine [cytosol] + Na+ [cytosol]. glycine transport in via sodium symport (periplasm), encoded by OCPOBL_01045 or OCPOBL_06085 or OCPOBL_26070 or OCPOBL_28285.
- H+ [extracellular space] + L-Inositol [extracellular space] ⇌ H+ [cytosol] + L-Inositol [cytosol]. Myo-inositol transporter 1, encoded by OCPOBL_19810.
- Na+ [extracellular space] + L-Inositol [extracellular space] ⇌ L-Inositol [cytosol] + Na+ [cytosol]. Na+/myo-inositol symporter (periplasm), encoded by OCPOBL_19810.
- H+ [cytosol] + K+ [extracellular space] ⇌ H+ [extracellular space] + K+ [cytosol]. potassium irreversible transport via proton symporter (EC 2.A.37.-.-), encoded by OCPOBL_04770 or OCPOBL_11080 or OCPOBL_13935 or OCPOBL_14590 or OCPOBL_20375 or OCPOBL_26925 or OCPOBL_28285.
- Phosphoenolpyruvate [cytosol] + D-Mannitol [extracellular space] → Pyruvate [cytosol] + D-mannitol-1-phosphate [cytosol]. mannitol transport via PEP:Pyr PTS, encoded by OCPOBL_17680.
- H2O [cytosol] + ATP [cytosol] + Na+ [cytosol] → Phosphate [cytosol] + H+ [cytosol] + ADP [cytosol] + Na+ [extracellular space]. Na(+)-transporting ATPase (EC 3.6.3.7, 7.2.2.1, 7.2.2.3), encoded by OCPOBL_03660 or OCPOBL_06160 or OCPOBL_06165 or OCPOBL_06230 or OCPOBL_09845 or OCPOBL_16515 or OCPOBL_17935 or OCPOBL_21770 or OCPOBL_25865 or OCPOBL_28795.
- H+ [extracellular space] + Propionate [extracellular space] ⇌ H+ [cytosol] + Propionate [cytosol]. propionate transp or t in via proton symp or t (EC 2.A.20.-.-), encoded by OCPOBL_18325.
- Na+ [extracellular space] + Propionate [extracellular space] ⇌ Propionate [cytosol] + Na+ [cytosol]. Na+/Propionate symporter (periplasm), encoded by OCPOBL_18325.
- H2O [cytosol] + ATP [cytosol] + PPi [extracellular space] → PPi [cytosol] + Phosphate [cytosol] + H+ [cytosol] + ADP [cytosol]. diphosphate transport in via ABC system, encoded by OCPOBL_03660.
- H+ [extracellular space] + Melitose [extracellular space] ⇌ H+ [cytosol] + Melitose [cytosol]. Raffinose transport in via proton symport, encoded by OCPOBL_00570.
- H+ [extracellular space] + L-Rhamnose [extracellular space] ⇌ H+ [cytosol] + L-Rhamnose [cytosol]. L-rhamnose transport via proton symport, encoded by OCPOBL_28170.
- H+ [extracellular space] + L-Tryptophan [extracellular space] ⇌ H+ [cytosol] + L-Tryptophan [cytosol]. L-tryptophan transport in via proton symport (EC 2.A.3.1.-), encoded by OCPOBL_26070.
- H+ [extracellular space] + Xanthosine [extracellular space] ⇌ H+ [cytosol] + Xanthosine [cytosol]. Xanthosine transport via proton symport, encoded by OCPOBL_01095.
- H+ [extracellular space] + 2-keto-3-deoxygluconate [extracellular space] ⇌ H+ [cytosol] + 2-keto-3-deoxygluconate [cytosol]. 2-dehydro-3-deoxy-D-gluconate transport via proton symport, reversible, encoded by OCPOBL_13290.
- H+ [extracellular space] + Butyrate [extracellular space] ⇌ H+ [cytosol] + Butyrate [cytosol]. Butyrate transport via proton symport, reversible, encoded by OCPOBL_18325.
- H+ [extracellular space] + L-Fucose [extracellular space] ⇌ H+ [cytosol] + L-Fucose [cytosol]. L-fucose transport via proton symport, encoded by OCPOBL_16585.
- H2O [cytosol] + ATP [cytosol] + L-Alanine [extracellular space] → Phosphate [cytosol] + H+ [cytosol] + ADP [cytosol] + L-Alanine [cytosol]. L-alanine transport via ABC system (periplasm) (EC 3.6.3.22), encoded by OCPOBL_03790 or OCPOBL_11170 or OCPOBL_11175 or OCPOBL_16820 or OCPOBL_28795.
- H+ [cytosol] + 2 Cl- [extracellular space] ⇌ H+ [extracellular space] + 2 Cl- [cytosol]. Chloride/proton antiport, encoded by OCPOBL_03220 or OCPOBL_04400 or OCPOBL_06465 or OCPOBL_10885 or OCPOBL_11165 or OCPOBL_16460 or OCPOBL_26070.
- H+ [extracellular space] + Carnitine [extracellular space] ⇌ H+ [cytosol] + Carnitine [cytosol]. L-carnitine outward transport (H+ antiport), encoded by OCPOBL_28285.
- H+ [extracellular space] + Carnitine [periplasm] ⇌ H+ [cytosol] + Carnitine [cytosol]. transport of l-carnitine [extraorganism-cytosol](secondary symport), encoded by OCPOBL_28285.
- H+ [extracellular space] + Cyanate [extracellular space] ⇌ H+ [cytosol] + Cyanate [cytosol]. Cyanate transport via proton symport (periplasm), encoded by OCPOBL_18190.
- H+ [extracellular space] + Deoxyguanosine [extracellular space] ⇌ H+ [cytosol] + Deoxyguanosine [cytosol]. deoxyguanosine transport in via proton symport (periplasm), encoded by OCPOBL_01095.
- H+ [extracellular space] + D-Lactate [extracellular space] ⇌ H+ [cytosol] + D-Lactate [cytosol]. D-lactate transport via proton symport (periplasm), encoded by OCPOBL_26890.
- H+ [extracellular space] + D-Lactate [periplasm] ⇌ H+ [cytosol] + D-Lactate [cytosol]. transport of d-lactate [extraorganism-cytosol](secondary symport), encoded by OCPOBL_26890.
- Phosphoenolpyruvate [cytosol] + D-Fructose [extracellular space] → Pyruvate [cytosol] + D-fructose-6-phosphate [cytosol]. Fructose transport via PEP:Pyr PTS (f6p generating) (periplasm), encoded by OCPOBL_17670 or OCPOBL_17680.
- H+ [extracellular space] + D-Galactonate [extracellular space] ⇌ H+ [cytosol] + D-Galactonate [cytosol]. D-galactonate transport via proton symport (periplasm), encoded by OCPOBL_03245.
- H2O [cytosol] + ATP [cytosol] + Hg2+ [cytosol] → Phosphate [cytosol] + H+ [cytosol] + ADP [cytosol] + Hg2+ [extracellular space]. Mercury (Hg+2) ABC transporter (periplasm), encoded by OCPOBL_13920 or OCPOBL_17085.
- H2O [cytosol] + ATP [cytosol] + K+ [extracellular space] → Phosphate [cytosol] + H+ [cytosol] + ADP [cytosol] + K+ [cytosol]. K(+)-importing ATPase (EC 3.6.3.10, 3.6.3.12, 7.2.2.d), encoded by OCPOBL_14135 or OCPOBL_17935 or OCPOBL_21770 or OCPOBL_26625.
- H2O [cytosol] + ATP [cytosol] + Maltotetraose [extracellular space] → Phosphate [cytosol] + H+ [cytosol] + ADP [cytosol] + Maltotetraose [cytosol]. maltotetraose transport via ABC system (periplasm) (EC 3.6.3.18, 7.5.2.1), encoded by OCPOBL_16585.
- H2O [cytosol] + ATP [cytosol] + Mg [extracellular space] → Phosphate [cytosol] + H+ [cytosol] + ADP [cytosol] + Mg [cytosol]. Mg2+-importing ATPase (EC 3.6.3.2, 7.2.2.m), encoded by OCPOBL_17935 or OCPOBL_21770 or OCPOBL_26625.
- Maltose [extracellular space] + H+ [extracellular space] ⇌ H+ [cytosol] + Maltose [cytosol]. maltose transport in via proton symport, encoded by OCPOBL_02305 or OCPOBL_04110 or OCPOBL_09780 or OCPOBL_10250 or OCPOBL_16585 or OCPOBL_20000.
- H2O [cytosol] + ATP [cytosol] + Pb [cytosol] → Phosphate [cytosol] + H+ [cytosol] + ADP [cytosol] + Pb [extracellular space]. Lead (Pb+2) ABC transporter, encoded by OCPOBL_13920 or OCPOBL_17075 or OCPOBL_17085.
- H2O [cytosol] + ATP [cytosol] + K+ [extracellular space] → Phosphate [cytosol] + ADP [cytosol] + H+ [extracellular space] + K+ [cytosol]. H+/K+ gastric/non-gastric P-ATPase and ABC ATPase, encoded by OCPOBL_14135 or OCPOBL_17935 or OCPOBL_21770 or OCPOBL_26625.
- H2O [cytosol] + ATP [cytosol] + Na+ [cytosol] + K+ [extracellular space] → Phosphate [cytosol] + H+ [cytosol] + ADP [cytosol] + Na+ [extracellular space] + K+ [cytosol]. Na+/K+-exchanging ATPase, encoded by OCPOBL_14135 or OCPOBL_17935 or OCPOBL_21770 or OCPOBL_26625.
- Na+ [extracellular space] + K+ [cytosol] ⇌ Na+ [cytosol] + K+ [extracellular space]. potassium sodium antiporter, encoded by OCPOBL_04770 or OCPOBL_11080 or OCPOBL_13935 or OCPOBL_14590 or OCPOBL_20375 or OCPOBL_26925 or OCPOBL_28285.
- H2O [cytosol] + ATP [cytosol] + D-Arabinose [extracellular space] → Phosphate [cytosol] + H+ [cytosol] + ADP [cytosol] + D-Arabinose [cytosol]. L-arabinose transport via ABC system, encoded by OCPOBL_00525 or OCPOBL_01095 or OCPOBL_16585 or OCPOBL_25915.
- H+ [extracellular space] + D-Arabinose [extracellular space] ⇌ H+ [cytosol] + D-Arabinose [cytosol]. D-Arabinose transport via proton symport, encoded by OCPOBL_19810.
- CoA [extracellular space] ⇌ CoA [cytosol]. CoA transporter, encoded by OCPOBL_27065.
- H2O [cytosol] + ATP [cytosol] + Glycine [extracellular space] → Phosphate [cytosol] + H+ [cytosol] + ADP [cytosol] + Glycine [cytosol]. ATP phosphohydrolase (polar-amino-acid-importing) (EC 3.6.3.21), encoded by OCPOBL_04110 or OCPOBL_04725 or OCPOBL_28795.
- H2O [cytosol] + ATP [cytosol] + L-Serine [extracellular space] → Phosphate [cytosol] + H+ [cytosol] + ADP [cytosol] + L-Serine [cytosol]. ATP phosphohydrolase (polar-amino-acid-importing) (EC 3.6.3.21), encoded by OCPOBL_03790 or OCPOBL_16820.
- L-Serine + CDP-1,2-dioctadecanoylglycerol → 2 H+ + CMP + phosphatidylserine dioctadecanoyl in the cytosol. Phosphatidylserine syntase (n-C18:0) (EC 2.7.8.8), no gene assigned.
- Na+ [extracellular space] + L-Serine [extracellular space] ⇌ L-Serine [cytosol] + Na+ [cytosol]. L-serine via sodium symport (periplasm), no gene assigned.
- L-Serine + CDP-1,2-diisoheptadecanoylglycerol → 2 H+ + CMP + Diisoheptadecanoylphosphatidylserine in the cytosol. isoheptadecanoyl-CDPdiacylglycerol-serine O-phosphatidyltransferase (EC 2.7.8.8), no gene assigned.
- L-Serine + CDP-1,2-dianteisoheptadecanoylglycerol → 2 H+ + CMP + Dianteisoheptadecanoylphosphatidylserine in the cytosol. anteisoheptadecanoyl-CDPdiacylglycerol-serine O-phosphatidyltransferase (EC 2.7.8.8), no gene assigned.
- H2O [cytosol] + ATP [cytosol] + Maltodextrin [extracellular space] → Phosphate [cytosol] + H+ [cytosol] + ADP [cytosol] + Maltodextrin [cytosol]. rxn11140, encoded by OCPOBL_02305 or OCPOBL_04110 or OCPOBL_16585.
- H+ [extracellular space] + NH3 [extracellular space] → H+ [cytosol] + NH3 [cytosol]. ammonia transporter, encoded by OCPOBL_18955.
- PPi [cytosol] + 3 H+ [cytosol] → 3 H+ [extracellular space] + PPi [extracellular space]. phosphate ABC transporter permease protein, encoded by OCPOBL_03660.
- H+ [extracellular space] + L-Lactate [periplasm] ⇌ H+ [cytosol] + L-Lactate [cytosol]. transport of lactate [extraorganism-cytosol](secondary symport), encoded by OCPOBL_26890.
- H+ [extracellular space] + L-Lactate [extracellular space] ⇌ H+ [cytosol] + L-Lactate [cytosol]. L-lactate reversible transport via proton symport, encoded by OCPOBL_26890.
- L-Lactate [cytosol] + H+ [extracellular space] → H+ [cytosol] + L-Lactate [extracellular space]. L-lactate transport out via proton antiport, encoded by OCPOBL_26890.
- H+ [extracellular space] + Fumarate [periplasm] ⇌ H+ [cytosol] + Fumarate [cytosol]. transport of fumarate [extraorganism-cytosol](secondary symport), encoded by OCPOBL_03245 or OCPOBL_26925.
- 2 H+ [extracellular space] + Fumarate [extracellular space] ⇌ 2 H+ [cytosol] + Fumarate [cytosol]. Transport of dicarboxylates, extracellular (EC 2.A.56.-.-), encoded by OCPOBL_03245 or OCPOBL_26925.
- Fumarate [cytosol] + H+ [extracellular space] → H+ [cytosol] + Fumarate [extracellular space]. FUMt3, encoded by OCPOBL_03245 or OCPOBL_26925.
- H+ [extracellular space] + Nitrate [periplasm] ⇌ H+ [cytosol] + Nitrate [cytosol]. transport of no3- [extraorganism-cytosol](secondary symport), encoded by OCPOBL_12805.
- Nitrate [extracellular space] + H+ [extracellular space] ⇌ H+ [cytosol] + Nitrate [cytosol]. nitrate transport in via proton symport, encoded by OCPOBL_12805.
- Nitrate [cytosol] + H+ [extracellular space] → H+ [cytosol] + Nitrate [extracellular space]. NO3t3, encoded by OCPOBL_12805.
- H2O [cytosol] + ATP [cytosol] + Nitrate [extracellular space] → Phosphate [cytosol] + H+ [cytosol] + ADP [cytosol] + Nitrate [cytosol]. nitrate-transporting ATPase (EC 3.6.3.26, 7.3.2.e), encoded by OCPOBL_06980.
- H+ [extracellular space] + 4-Hydroxybenzoate [periplasm] ⇌ H+ [cytosol] + 4-Hydroxybenzoate [cytosol]. transport of p-hydroxybenzoate [extraorganism-cytosol](secondary symport), encoded by OCPOBL_28115.
- H+ [extracellular space] + 4-Hydroxybenzoate [extracellular space] ⇌ H+ [cytosol] + 4-Hydroxybenzoate [cytosol]. 4-Hydroxybenzoate transport via proton symport, encoded by OCPOBL_28115.
- H+ [extracellular space] + Benzoate [extracellular space] ⇌ H+ [cytosol] + Benzoate [cytosol]. transport of benzoate [periplasm-cytosol](secondary symport) irreversible, encoded by OCPOBL_26925 or OCPOBL_28115.
- H+ [extracellular space] + L-Tyrosine [periplasm] ⇌ H+ [cytosol] + L-Tyrosine [cytosol]. transport of l-tyrosine [extraorganism-cytosol](secondary symport), encoded by OCPOBL_17500 or OCPOBL_17840.
- H+ [extracellular space] + L-Tyrosine [extracellular space] ⇌ H+ [cytosol] + L-Tyrosine [cytosol]. TYRt6 (EC 2.A.3.1.-), encoded by OCPOBL_17500 or OCPOBL_17840.
- L-Tyrosine [cytosol] + H+ [extracellular space] → H+ [cytosol] + L-Tyrosine [extracellular space]. L-tyrosine transport in via proton antiport (vacuolar), encoded by OCPOBL_17500 or OCPOBL_17840.
- H+ [extracellular space] + Fe2+ [periplasm] → H+ [cytosol] + Fe2+ [cytosol]. transport of fe+2 [extraorganism-cytosol](secondary symport), encoded by OCPOBL_16360.
- H+ [extracellular space] + Fe2+ [extracellular space] ⇌ H+ [cytosol] + Fe2+ [cytosol]. Transport of Fe2+, encoded by OCPOBL_16360.
- Fe2+ [cytosol] + H+ [extracellular space] → H+ [cytosol] + Fe2+ [extracellular space]. iron (Fe+2) transport out via proton antiport (periplasm), encoded by OCPOBL_16360.
- H2O [cytosol] + ATP [cytosol] + Fe2+ [extracellular space] → Phosphate [cytosol] + H+ [cytosol] + ADP [cytosol] + Fe2+ [cytosol]. iron (II) transport via ABC system, encoded by OCPOBL_00865 or OCPOBL_04045 or OCPOBL_04110 or OCPOBL_06210 or OCPOBL_15060 or OCPOBL_16585 or OCPOBL_17075 or OCPOBL_23135 or OCPOBL_23140 or OCPOBL_28355 or OCPOBL_28365 or OCPOBL_28795.
- 2 H+ [extracellular space] + Itaconate [extracellular space] ⇌ 2 H+ [cytosol] + Itaconate [cytosol]. Itaconate transport via proton symport, encoded by OCPOBL_03245 or OCPOBL_26925.
- H+ [extracellular space] + CELB [extracellular space] ⇌ H+ [cytosol] + CELB [cytosol]. Cellobiose transport via proton symport, encoded by OCPOBL_27175.
- H+ [cytosol] + NADH [cytosol] + 2 Na+ [cytosol] + Ubiquinone-8 [cytosol] → NAD [cytosol] + 2 Na+ [extracellular space] + Ubiquinol-8 [cytosol]. NADH-Ubiquinone Oxidoreductase (Na+ translocating), encoded by OCPOBL_00570 or OCPOBL_03220 or OCPOBL_03235 or OCPOBL_04400 or OCPOBL_06085 or OCPOBL_06465 or OCPOBL_06660 or OCPOBL_10885 or OCPOBL_11080 or OCPOBL_11165 or OCPOBL_12630 or OCPOBL_13935 or OCPOBL_14590 or OCPOBL_17840 or OCPOBL_19810 or OCPOBL_21555 or OCPOBL_24315 or OCPOBL_25180 or OCPOBL_26890 or OCPOBL_26925 or OCPOBL_28285.
- H2O [cytosol] + ATP [cytosol] + GABA [extracellular space] → Phosphate [cytosol] + H+ [cytosol] + ADP [cytosol] + GABA [cytosol]. 4-Aminobutyrate transport via ABC system, encoded by OCPOBL_04110.
- H2O [cytosol] + ATP [cytosol] + D-Mannose [extracellular space] → Phosphate [cytosol] + H+ [cytosol] + ADP [cytosol] + D-Mannose [cytosol]. D-mannose transport via ABC system, encoded by OCPOBL_00525 or OCPOBL_10250 or OCPOBL_16585 or OCPOBL_28175.